KB1 (AGStecher/OMM12-Resource): pyrimidine deoxyribonucleosides salvage
Organism: Enterococcus faecalis
8 reactions and 2 genes.

1. ATP:thymidine 5'-phosphotransferase, EC 2.7.1.145, 2.7.1.21, 2.7.1.75
   ATP + Thymidine -> H+ + ADP + dTMP  (cytosol)
   Genes: QQR12940_1

2. TMDSf, EC 2.1.1.45
   5-10-Methylenetetrahydrofolate + dUMP + FMNH2 <-> H+ + FMN + Tetrahydrofolate + dTMP  (cytosol)
   Genes: QQR12198_1

3. Cytidine aminohydrolase, EC 3.5.4.5, 3.5.4.14
   H2O + H+ + Cytidine -> NH3 + Uridine  (cytosol)

4. Deoxycytidine aminohydrolase, EC 3.5.4.5, 3.5.4.14
   H2O + H+ + Deoxycytidine -> NH3 + Deoxyuridine  (cytosol)

5. ATP:deoxyuridine 5'-phosphotransferase, EC 2.7.1.145, 2.7.1.21, 2.7.1.75
   ATP + Deoxyuridine -> H+ + ADP + dUMP  (cytosol)
   Genes: QQR12940_1

6. 5,10-Methylenetetrahydrofolate:dUMP C-methyltransferase, EC 2.1.1.45
   5-10-Methylenetetrahydrofolate + dUMP -> Dihydrofolate + dTMP  (cytosol)
   Genes: QQR12198_1

7. 5'-deoxy-5-fluorocytidine aminohydrolase, EC 3.5.4.5, 3.5.4.14
   H2O + H+ + 5'-Deoxy-5-fluorocytidine -> NH3 + Doxifluridine  (cytosol)

8. ATP:5-fluorodeoxyuridine 5'-phosphotransferase, EC 2.7.1.145, 2.7.1.21, 2.7.1.75
   ATP + Floxuridine -> ADP + 5-Fluorodeoxyuridine monophosphate  (cytosol)
   Genes: QQR12940_1

Genes: QQR12940_1, QQR12198_1